One subsystem of lane122s000528_shovill (franciscozorrilla/soil_auxo), a genome-scale metabolic model of an organism or community that the file does not name: 24 reactions and 32 genes.
The model file names no subsystems; reactions are grouped by the subsystem or pathway that their identifiers have in BiGG, VMH, KEGG or MetaCyc, so a group may be only a fragment of its pathway.

- 4-Aminobutanal + H2O + NAD+ → 4-Aminobutanoate + 2 H+ + NADH in the cytosol. Aminobutyraldehyde dehydrogenase (EC 1.2.1.-, 1.2.1.19, 1.2.1.3), encoded by contig00002_106 or contig00005_134 or contig00005_238.
- 4-Aminobutanoate + 2-Oxoglutarate → L-Glutamate + Succinic semialdehyde in the cytosol. 4-aminobutyrate transaminase (EC 2.6.1.19), encoded by contig00004_190.
- Acetyl-CoA + L-Glutamate → N-Acetyl-L-glutamate + CoA + H+ in the cytosol. N-acetylglutamate synthase (EC 2.3.1.1), encoded by contig00001_808 or contig00004_367.
- N-Acetyl-L-glutamate + ATP → N-Acetyl-L-glutamyl 5-phosphate + ADP in the cytosol. Acetylglutamate kinase (EC 2.7.2.8), encoded by contig00001_807.
- N-Acetyl-L-glutamate 5-semialdehyde + NADP+ + Phosphate ⇌ N-Acetyl-L-glutamyl 5-phosphate + H+ + NADPH in the cytosol. N-acetyl-g-glutamyl-phosphate reductase (EC 1.2.1.38), encoded by contig00001_809.
- N2-Acetyl-L-ornithine + 2-Oxoglutarate ⇌ N-Acetyl-L-glutamate 5-semialdehyde + L-Glutamate in the cytosol. Acetylornithine transaminase (EC 2.6.1.11), encoded by contig00001_806.
- ATP + L-Glutamate → ADP + L-Glutamate 5-phosphate in the cytosol. Glutamate 5-kinase (EC 2.7.2.11), encoded by contig00001_601 or contig00002_14.
- L-Glutamate 5-phosphate + H+ + NADPH → L-Glutamate 5-semialdehyde + NADP+ + Phosphate in the cytosol. Glutamate-5-semialdehyde dehydrogenase (EC 1.2.1.41), encoded by contig00001_600.
- L-Glutamate 5-semialdehyde → 1-Pyrroline-5-carboxylate + H2O + H+ in the cytosol. L-glutamate 5-semialdehyde dehydratase (spontaneous), spontaneous (no gene).
- 1-Pyrroline-5-carboxylate + 2 H2O + NAD+ → L-Glutamate + H+ + NADH in the cytosol. 1-pyrroline-5-carboxylate dehydrogenase (EC 1.2.1.88, 1.5.1.12), encoded by contig00005_344.
- 1-Pyrroline-5-carboxylate + 2 H+ + NADPH → NADP+ + L-Proline in the cytosol. Pyrroline-5-carboxylate reductase (EC 1.5.1.2), encoded by contig00001_623 or contig00002_15 or contig00002_379.
- NAD+ + L-Proline → 1-Pyrroline-5-carboxylate + 2 H+ + NADH in the cytosol. Proline oxidase  L proline  NAD (EC 1.5.1.2, 1.5.99.8), encoded by contig00004_264.
- H2O + NADP+ + Succinic semialdehyde → 2 H+ + NADPH + Succinate in the cytosol. Succinate-semialdehyde dehydrogenase (NADP) (EC 1.2.1.16, 1.2.1.79), encoded by contig00004_189.
- S-Adenosyl-L-methionine + H+ → S-Adenosylmethioninamine + CO2 in the cytosol. Adenosylmethionine decarboxylase (EC 4.1.1.50), encoded by contig00002_913.
- S-Adenosylmethioninamine + Putrescine → 5-Methylthioadenosine + H+ + Spermidine in the cytosol. Spermidine synthase (EC 2.5.1.16), encoded by contig00003_7.
- 5-Methylthioadenosine + H2O → 5-Methylthio-D-ribose + Adenine in the cytosol. Methylthioadenosine nucleosidase (EC 3.2.2.16, 3.2.2.9), encoded by contig00002_735.
- 5-Methylthio-D-ribose + ATP → 5-Methylthio-5-deoxy-D-ribose 1-phosphate + ADP + H+ in the cytosol. 5-methylthioribose kinase (EC 2.7.1.100), encoded by contig00001_553.
- 5-Methylthio-5-deoxy-D-ribose 1-phosphate ⇌ 5-Methylthio-5-deoxy-D-ribulose 1-phosphate in the cytosol. 5-methylthioribose-1-phosphate isomerase (EC 5.3.1.23), encoded by contig00001_554.
- 5-Methylthio-5-deoxy-D-ribulose 1-phosphate → 2,3-diketo-5-methylthio-1-phosphopentane + H2O in the cytosol. 5-Methylthio-5-deoxy-D-ribulose 1-phosphate dehydratase (EC 4.2.1.109), encoded by contig00001_548.
- L-Aspartate + ATP + L-Citrulline → AMP + N(omega)-(L-Arginino)succinate + H+ + Diphosphate in the cytosol. Argininosuccinate synthase (EC 6.3.4.5), encoded by contig00002_959.
- N(omega)-(L-Arginino)succinate ⇌ L-Arginine + Fumarate in the cytosol. Argininosuccinate lyase (EC 4.3.2.1), encoded by contig00002_958.
- L-Arginine + H+ → Agmatine + CO2 in the cytosol. Arginine decarboxylase (EC 4.1.1.19), encoded by contig00001_438.
- Agmatine + H2O → Putrescine + Urea in the cytosol. Agmatinase (EC 3.5.3.11), encoded by contig00003_8.
- 2 ATP + L-Glutamine + H2O + Bicarbonate → 2 ADP + Carbamoyl phosphate + L-Glutamate + 2 H+ + Phosphate in the cytosol. Carbamoyl-phosphate synthase (glutamine-hydrolysing) (EC 6.3.5.5), encoded by (contig00001_348 and contig00001_349) or (contig00001_804 and contig00001_805).

Genes: contig00004_190, contig00002_106, contig00005_134, contig00005_238, contig00001_807, contig00001_808, contig00004_367, contig00001_806, contig00002_913, contig00003_8, contig00001_809, contig00001_438, contig00002_958, contig00002_959, contig00001_348, contig00001_349, contig00001_804, contig00001_805, contig00001_600, contig00001_601, contig00002_14, contig00001_548, contig00002_735, contig00001_554, contig00001_553, contig00005_344, contig00001_623, contig00002_15, contig00002_379, contig00004_264, contig00003_7, contig00004_189

Subsystem: Arginine and proline metabolism